acyl-[acyl-carrier protein] thioesterase pathway in an organism or community that the file does not name
Subsystem of B22L (wtscott31/megasphaera-mjr8396c-gem), a genome-scale metabolic model of an organism or community that the file does not name. It holds 6 reactions and 1 gene.

1. Dodecanoyl-[acyl-carrier-protein] hydrolase, EC 3.1.2.21
   H2O + Dodecanoyl-ACP => H+ + ACP + ddca  (cytosol)
   Genes: NZ_CP007443_1_1437

2. fatty-acyl-ACP hydrolase, EC 3.1.2.14
   H2O + Decanoyl-ACP => H+ + ACP + Decanoate  (cytosol)

3. fatty-acyl-ACP hydrolase, EC 3.1.2.14
   H2O + Myristoyl-ACP => H+ + ACP + Myristic acid  (cytosol)

4. fatty-acyl-ACP hydrolase, EC 3.1.2.14
   H2O + Octanoyl-ACP => H+ + ACP + octanoate  (cytosol)

5. fatty-acyl-ACP hydrolase, EC 3.1.2.14
   H2O + Octadecanoyl-ACP => H+ + ACP + ocdca  (cytosol)

6. RXN-9548, EC 3.1.2.14
   H2O + Stearoyl-[acyl-carrier protein] => H+ + ACP + ocdca  (cytosol)